Peptidoglycan biosynthesis in an organism or community that the file does not name
Subsystem of Lachnoclostridium_1 (cgj-tang/MAMBO_MCMC_run), a genome-scale metabolic model of an organism or community that the file does not name. It holds 6 reactions and 4 genes.
The model file names no subsystems; reactions are grouped by the subsystem or pathway that their identifiers have in BiGG, VMH, KEGG or MetaCyc, so a group may be only a fragment of its pathway.

1. Undecaprenyl-diphosphate phosphohydrolase (rxn03901_c0), EC 3.6.1.27
   H2O + Bactoprenyl diphosphate -> Phosphate + H+ + Undecaprenylphosphate  (cytosol_0)
   Genes: kb|g.1050.peg.2039

2. UDPMurAc(oyl-L-Ala-D-gamma-Glu-L-Lys-D-Ala-D-Ala):undecaprenyl- (rxn03904_c0), EC 2.7.8.13
   Undecaprenylphosphate + UDP-N-acetylmuramoyl-L-alanyl-D-glutamyl-6-carboxy-L-lysyl-D-alanyl- D-alanine <-> UMP + Undecaprenyl-diphospho-N-acetylmuramoyl-L-alanyl-D-glutamyl-meso-2-6-diaminopimeloyl-D-alanyl-D-alanine  (cytosol_0)
   Genes: kb|g.1050.peg.2993

3. UDPMurAc(oyl-L-Ala-D-gamma-Glu-L-Lys-D-Ala-D-Ala):undecaprenyl- (rxn03903_c0), EC 2.7.8.13
   Undecaprenylphosphate + UDPMurAc(oyl-L-Ala-D-gamma-Glu-L-Lys-D-Ala-D-Ala) <-> UMP + MurAc(oyl-L-Ala-D-gamma-Glu-L-Lys-D-Ala-D-Ala)-diphospho- undecaprenol  (cytosol_0)
   Genes: kb|g.1050.peg.2993

4. UDP-N-acetylglucosamine-N-acetylmuramyl-(pentapeptide)pyrophosphoryl-undecaprenol N-acetylglucosamine transferase (rxn03933_c0), EC 2.4.1.227
   UDP-N-acetylglucosamine + MurAc(oyl-L-Ala-D-gamma-Glu-L-Lys-D-Ala-D-Ala)-diphospho- undecaprenol <-> UDP + Undecaprenyl-diphospho-N-acetylmuramoyl-(N-acetylglucosamine)-L-alanyl-gamma-D-glutamyl-L-lysyl-D-alanyl-D-alanine  (cytosol_0)
   Genes: kb|g.1050.peg.3269

5. Undecaprenyl-diphospho-N-acetylmuramoyl-(N-acetylglucosamine)- (rxn03407_c0), EC 6.3.5.-
   ATP + NH3 + Undecaprenyl-diphospho-N-acetylmuramoyl-(N-acetylglucosamine)-L-alanyl-gamma-D-glutamyl-L-lysyl-D-alanyl-D-alanine -> ADP + Phosphate + H+ + Undecaprenyl-diphospho-N-acetylmuramoyl-(N-acetylglucosamine)-L-alanyl-D-isoglutaminyl-L-lysyl-D-alanyl-D-alanine  (cytosol_0)
   Genes: kb|g.1050.peg.3838

6. UDP-N-acetylglucosamine-N-acetylmuramyl-(pentapeptide)pyrophosphoryl-undecaprenol N-acetylglucosamine transferase (rxn03408_c0), EC 2.4.1.227
   UDP-N-acetylglucosamine + Undecaprenyl-diphospho-N-acetylmuramoyl-L-alanyl-D-glutamyl-meso-2-6-diaminopimeloyl-D-alanyl-D-alanine <-> UDP + Undecaprenyl-diphospho-N-acetylmuramoyl--N-acetylglucosamine-L-ala-D-glu-meso-2-6-diaminopimeloyl-D-ala-D-ala  (cytosol_0)
   Genes: kb|g.1050.peg.3269